Phenylalanine, tyrosine and tryptophan biosynthesis in Helicobacter pylori Puno120
Subsystem of Path2Models BMID000000142716, a genome-scale metabolic model of Helicobacter pylori Puno120. It holds 27 reactions and 17 genes.
The model assigns no subsystems; reactions are grouped by the KEGG pathway of their KEGG reaction, so a group may be only a fragment of its pathway. Arrows are two-way because the pipeline did not curate directions.

- H2O + D-glyceraldehyde 3-phosphate + L-tryptophan zwitterion ⇌ L-serine + (1S,2R)-1-C-(indol-3-yl)glycerol 3-phosphate(2-) in the intracellular. L-serine hydro-lyase [adding 1-C-(indol-3-yl)glycerol 3-phosphate; L-tryptophan and glyceraldehyde-3-phosphate-forming] (EC 4.2.1.20), encoded by HPPN120_06280 or HPPN120_06285. KEGG R02722.
- indole + D-glyceraldehyde 3-phosphate ⇌ (1S,2R)-1-C-(indol-3-yl)glycerol 3-phosphate(2-) in the intracellular. (1S,2R)-1-C-(indol-3-yl)glycerol 3-phosphate D-glyceraldehyde-3-phosphate-lyase (EC 4.1.2.8, 4.2.1.20), encoded by HPPN120_06280. KEGG R02340.
- H(+) + 1-(2-carboxylatophenylamino)-1-deoxy-D-ribulose 5-phosphate(3-) ⇌ CO(2) + H2O + (1S,2R)-1-C-(indol-3-yl)glycerol 3-phosphate(2-) in the intracellular. 1-(2-Carboxyphenylamino)-1-deoxy-D-ribulose-5-phosphate carboxy-lyase(cyclizing) (EC 4.1.1.48), encoded by HPPN120_01395 or HPPN120_06290. KEGG R03508.
- prephenate + NAD(+) ⇌ NADH(2-) + CO(2) + 3-(4-hydroxyphenyl)pyruvate in the intracellular. Prephenate:NAD+ oxidoreductase(decarboxylating) (EC 1.3.1.12, 1.3.1.43, 1.3.1.52), encoded by HPPN120_06805. KEGG R01728.
- 2-oxoglutarate + L-tyrosine zwitterion ⇌ 3-(4-hydroxyphenyl)pyruvate + L-glutamate in the intracellular. L-tyrosine:2-oxoglutarate aminotransferase (EC 2.6.1.1, 2.6.1.5, 2.6.1.57, 2.6.1.9), encoded by HPPN120_03350. KEGG R00734.
- CO(2) + 3-(4-hydroxyphenyl)pyruvate + NADPH ⇌ NADP(+) + prephenate in the intracellular. Prephenate:NADP+ oxidoreductase(decarboxylating) (EC 1.3.1.13, 1.3.1.43), encoded by HPPN120_06805. KEGG R01730.
- H(+) + NADPH + 3-Dehydroshikimate ⇌ NADP(+) + shikimate in the intracellular. Shikimate:NADP+ 3-oxidoreductase (EC 1.1.1.25, 1.1.1.282), encoded by HPPN120_06140. KEGG R02413.
- H(+) + 3-phosphoshikimate + ADP ⇌ ATP + shikimate in the intracellular. ATP:shikimate 3-phosphotransferase (EC 2.7.1.71), encoded by HPPN120_00810. KEGG R02412.
- 3-Dehydroshikimate + pyrroloquinoline quinol(3-) ⇌ pyrroloquinoline quinone + shikimate in the intracellular. Shikimate:pyrroloquinoline-quinone 3-oxidoreductase (EC 1.1.5.8, 1.1.99.25), encoded by HPPN120_06140. KEGG R02415.
- H(+) + NADH(2-) + 3-Dehydroshikimate ⇌ shikimate + NAD(+) in the intracellular. shikimate:NAD+ 3-oxidoreductase (EC 1.1.1.-, 1.1.1.25, 1.1.1.282), encoded by HPPN120_06140. KEGG R06847.
- H2O + NAD(+) + L-phenylalanine ⇌ H(+) + NADH(2-) + NH4(+) + keto-phenylpyruvate in the intracellular. L-phenylalanine:NAD+ oxidoreductase (deaminating) (EC 1.4.1.20, 1.4.1.9), encoded by HPPN120_03350. KEGG R00688.
- H(+) + anthranilate + H2O + pyruvate ⇌ NH4(+) + chorismate(2-) in the intracellular. chorismate pyruvate-lyase (amino-accepting; anthranilate-forming) (EC 4.1.3.27), encoded by HPPN120_06300 or HPPN120_06305. KEGG R00985.
- chorismate(2-) + phosphate ⇌ 5-O-(1-carboxylatovinyl)-3-phosphonatoshikimate in the intracellular. 5-O-(1-Carboxyvinyl)-3-phosphoshikimate phosphate-lyase (chorismate-forming) (EC 4.2.3.5), encoded by HPPN120_03390. KEGG R01714.
- 3-phosphoshikimate + phosphoenolpyruvate ⇌ 5-O-(1-carboxylatovinyl)-3-phosphonatoshikimate + phosphate in the intracellular. Phosphoenolpyruvate:3-phosphoshikimate 5-O-(1-carboxyvinyl)-transferase (EC 2.5.1.19), encoded by HPPN120_05085. KEGG R03460.
- H(+) + anthranilate + pyruvate + L-glutamate ⇌ chorismate(2-) + L-glutamine zwitterion in the intracellular. Chorismate pyruvate-lyase (amino-accepting) (EC 4.1.3.27), encoded by HPPN120_06300 or HPPN120_06305. KEGG R00986.
- chorismate(2-) ⇌ prephenate in the intracellular. Chorismate pyruvatemutase (EC 5.4.99.5), encoded by HPPN120_01480. KEGG R01715.
- H2O + dioxygen + L-phenylalanine ⇌ NH4(+) + keto-phenylpyruvate + hydrogen peroxide in the intracellular. L-Phenylalanine:oxygen oxidoreductase (deaminating) (EC 1.4.3.2), encoded by HPPN120_03350. KEGG R00689.
- H(+) + H2O + dioxygen + L-tyrosine zwitterion ⇌ H(+) + NH4(+) + 3-(4-hydroxyphenyl)pyruvate + hydrogen peroxide in the intracellular. L-Tyrosine:oxygen oxidoreductase (deaminating) (EC 1.4.3.2), encoded by HPPN120_03350. KEGG R00729.
- pyruvate + L-tyrosine zwitterion ⇌ 3-(4-hydroxyphenyl)pyruvate + L-alanine zwitterion in the intracellular. L-tyrosine:pyruvate aminotransferase (EC 2.6.1.58), encoded by HPPN120_03350. KEGG R09254.
- pyruvate + L-phenylalanine ⇌ keto-phenylpyruvate + L-alanine zwitterion in the intracellular. L-phenylalanine:pyruvate aminotransferase (EC 2.6.1.58), encoded by HPPN120_03350. KEGG R00692.
- 2-oxoglutarate + L-phenylalanine ⇌ keto-phenylpyruvate + L-glutamate in the intracellular. L-Phenylalanine:2-oxoglutarate aminotransferase (EC 2.6.1.1, 2.6.1.24, 2.6.1.42, 2.6.1.5, 2.6.1.57, 2.6.1.58, 2.6.1.60, 2.6.1.7, 2.6.1.9), encoded by HPPN120_03350. KEGG R00694.
- H2O + L-tryptophan zwitterion ⇌ indole + L-serine in the intracellular. L-serine hydro-lyase (adding indole; L-tryptophan-forming) (EC 4.2.1.122, 4.2.1.20), encoded by HPPN120_06285 or HPPN120_06280. KEGG R00674.
- H2O + D-erythrose 4-phosphate(2-) + phosphoenolpyruvate ⇌ 7-phospho-2-dehydro-3-deoxy-D-arabino-heptonate + phosphate in the intracellular. Phosphoenolpyruvate:D-erythrose-4-phosphate C-(1-carboxyvinyl)transferase (phosphate hydrolysing, 2-carboxy-2-oxoethyl-forming) (EC 2.5.1.54, 4.1.2.15), encoded by HPPN120_00690. KEGG R01826.
- (-)-3-dehydroquinate + phosphate ⇌ 7-phospho-2-dehydro-3-deoxy-D-arabino-heptonate in the intracellular. 2-Dehydro-3-deoxy-D-arabino-heptonate 7-phosphate phosphate-lyase (cyclyzing) (EC 4.2.3.4, 4.6.1.3), encoded by HPPN120_01430. KEGG R03083.
- anthranilate + 5-phosphoribosyl diphosphate ⇌ diphosphate(3-) + N-(5-phosphonato-beta-D-ribosyl)anthranilate in the intracellular. N-(5-Phospho-D-ribosyl)anthranilate:pyrophosphate phosphoribosyl-transferase (EC 2.4.2.18), encoded by HPPN120_06295. KEGG R01073.
- N-(5-phosphonato-beta-D-ribosyl)anthranilate ⇌ 1-(2-carboxylatophenylamino)-1-deoxy-D-ribulose 5-phosphate(3-) in the intracellular. N-(5-Phospho-beta-D-ribosyl)anthranilate ketol-isomerase (EC 5.3.1.24), encoded by HPPN120_06290. KEGG R03509.
- H2O + 3-Dehydroshikimate ⇌ (-)-3-dehydroquinate in the intracellular. 3-Dehydroquinate hydro-lyase (EC 4.2.1.10), encoded by HPPN120_02080. KEGG R03084.

Genes: HPPN120_06280, HPPN120_06285, HPPN120_03350, HPPN120_00690, HPPN120_03390, HPPN120_01395, HPPN120_06290, HPPN120_06295, HPPN120_06300, HPPN120_06305, HPPN120_01480, HPPN120_06805, HPPN120_05085, HPPN120_00810, HPPN120_06140, HPPN120_02080, HPPN120_01430